4-nitrophenol degradation I in an organism or community that the file does not name
Subsystem of SRR22360836_bin.2 (ParkinsonLab/Chicken_microbiome), a genome-scale metabolic model of an organism or community that the file does not name. It holds 4 reactions and 2 genes.

1. 4-Hydroxymuconic-semialdehyde:NAD+ oxidoreductase (rxn03551_c0), EC 1.2.1.61
   H2O + NAD + 4-Hydroxymuconic semialdehyde -> 2 H+ + NADH + Maleylacetate  (cytosol)
   Genes: k141_1997_1315_209

2. 3-oxoadipate:NAD+ oxidoreductase (rxn02141_c0), EC 1.3.1.32
   H+ + NADH + Maleylacetate -> NAD + 3-Oxoadipate  (cytosol)
   Genes: k141_1997_1495_209

3. 3-oxoadipate:NADP+ oxidoreductase (rxn02142_c0), EC 1.3.1.32
   H+ + NADPH + Maleylacetate -> NADP + 3-Oxoadipate  (cytosol)
   Genes: k141_1997_1495_209

4. maleylacetate reductase (rxn16086_c0), EC 1.3.1.32
   H+ + NADH + 5-Methylmaleylacetate -> NAD + 2-Methyl-3-oxoadipate  (cytosol)
   Genes: k141_1997_1495_209

Genes: k141_1997_1495_209, k141_1997_1315_209